Pathway: Fatty acid metabolism - Calothrix sp. PCC 7507
KEGG pathway calo01212
Organism: Calothrix sp. PCC 7507 (Prokaryotes > Bacteria > Cyanobacteriota > Calothrix)
Derived from the reference map by orthology, which does not show that the pathway is active here.
Class: Pathway map

[Fatty acid biosynthesis, elongation (module M00083, complete in this genome)]
(1) Acetyl-[acyl-carrier protein] + Malonyl-[acyl-carrier protein] => Acetoacetyl-[acp]. Acetyl-[acyl-carrier protein] + Malonyl-[acyl-carrier protein] <=> Acetoacetyl-[acp] + CO2 + Acyl-carrier protein (R04355, EC 2.3.1.179). Catalysed by 3-oxoacyl-[acyl-carrier-protein] synthase II: Cal7507_4988, Cal7507_5113.
(2) Acetoacetyl-[acp] => (3R)-3-Hydroxybutanoyl-[acyl-carrier protein]. (3R)-3-Hydroxybutanoyl-[acyl-carrier protein] + NADP+ <=> Acetoacetyl-[acp] + NADPH + H+ (R04533, EC 1.1.1.100). Catalysed by 3-oxoacyl-[acyl-carrier protein] reductase: Cal7507_1099.
(3) (3R)-3-Hydroxybutanoyl-[acyl-carrier protein] => But-2-enoyl-[acyl-carrier protein]. (3R)-3-Hydroxybutanoyl-[acyl-carrier protein] <=> But-2-enoyl-[acyl-carrier protein] + H2O (R04428, EC 4.2.1.59). Catalysed by 3-hydroxyacyl-[acyl-carrier-protein] dehydratase: Cal7507_3585.
(4) But-2-enoyl-[acyl-carrier protein] => Butyryl-[acp]. Butyryl-[acp] + NAD+ <=> But-2-enoyl-[acyl-carrier protein] + NADH + H+ (R04429, EC 1.3.1.9). Catalysed by enoyl-[acyl-carrier protein] reductase I: Cal7507_2628. Alternatively: Butyryl-[acp] + NADP+ <=> But-2-enoyl-[acyl-carrier protein] + NADPH + H+ (R04430, EC 1.3.1.10). Catalysed by enoyl-[acyl-carrier protein] reductase I: Cal7507_2628.
(5) Butyryl-[acp] + Malonyl-[acyl-carrier protein] => 3-Oxohexanoyl-[acp]. Butyryl-[acp] + Malonyl-[acyl-carrier protein] <=> 3-Oxohexanoyl-[acp] + CO2 + Acyl-carrier protein (R04952, EC 2.3.1.179). Catalysed by 3-oxoacyl-[acyl-carrier-protein] synthase II: Cal7507_4988, Cal7507_5113.
(6) 3-Oxohexanoyl-[acp] => (3R)-3-Hydroxyhexanoyl-[acyl-carrier protein]. (3R)-3-Hydroxyhexanoyl-[acyl-carrier protein] + NADP+ <=> 3-Oxohexanoyl-[acp] + NADPH + H+ (R04953, EC 1.1.1.100). Catalysed by 3-oxoacyl-[acyl-carrier protein] reductase: Cal7507_1099.
(7) (3R)-3-Hydroxyhexanoyl-[acyl-carrier protein] => trans-Hex-2-enoyl-[acp]. (3R)-3-Hydroxyhexanoyl-[acyl-carrier protein] <=> trans-Hex-2-enoyl-[acp] + H2O (R04954, EC 4.2.1.59). Catalysed by 3-hydroxyacyl-[acyl-carrier-protein] dehydratase: Cal7507_3585.
(8) trans-Hex-2-enoyl-[acp] => Hexanoyl-[acp]. Hexanoyl-[acp] + NAD+ <=> trans-Hex-2-enoyl-[acp] + NADH + H+ (R04955, EC 1.3.1.9). Catalysed by enoyl-[acyl-carrier protein] reductase I: Cal7507_2628. Alternatively: Hexanoyl-[acp] + NADP+ <=> trans-Hex-2-enoyl-[acp] + NADPH + H+ (R04956, EC 1.3.1.10). Catalysed by enoyl-[acyl-carrier protein] reductase I: Cal7507_2628.
(9) Hexanoyl-[acp] + Malonyl-[acyl-carrier protein] => 3-Oxooctanoyl-[acp]. Hexanoyl-[acp] + Malonyl-[acyl-carrier protein] <=> 3-Oxooctanoyl-[acp] + CO2 + Acyl-carrier protein (R04957, EC 2.3.1.179). Catalysed by 3-oxoacyl-[acyl-carrier-protein] synthase II: Cal7507_4988, Cal7507_5113.
(10) 3-Oxooctanoyl-[acp] => (3R)-3-Hydroxyoctanoyl-[acyl-carrier protein]. (3R)-3-Hydroxyoctanoyl-[acyl-carrier protein] + NADP+ <=> 3-Oxooctanoyl-[acp] + NADPH + H+ (R04536, EC 1.1.1.100). Catalysed by 3-oxoacyl-[acyl-carrier protein] reductase: Cal7507_1099.
(11) (3R)-3-Hydroxyoctanoyl-[acyl-carrier protein] => trans-Oct-2-enoyl-[acp]. (3R)-3-Hydroxyoctanoyl-[acyl-carrier protein] <=> trans-Oct-2-enoyl-[acp] + H2O (R04537, EC 4.2.1.59). Catalysed by 3-hydroxyacyl-[acyl-carrier-protein] dehydratase: Cal7507_3585.
(12) trans-Oct-2-enoyl-[acp] => Octanoyl-[acp]. Octanoyl-[acp] + NAD+ <=> trans-Oct-2-enoyl-[acp] + NADH + H+ (R04958, EC 1.3.1.9). Catalysed by enoyl-[acyl-carrier protein] reductase I: Cal7507_2628. Alternatively: Octanoyl-[acp] + NADP+ <=> trans-Oct-2-enoyl-[acp] + NADPH + H+ (R04959, EC 1.3.1.10). Catalysed by enoyl-[acyl-carrier protein] reductase I: Cal7507_2628.
(13) Octanoyl-[acp] + Malonyl-[acyl-carrier protein] => 3-Oxodecanoyl-[acp]. Octanoyl-[acp] + Malonyl-[acyl-carrier protein] <=> 3-Oxodecanoyl-[acp] + CO2 + Acyl-carrier protein (R04960, EC 2.3.1.179). Catalysed by 3-oxoacyl-[acyl-carrier-protein] synthase II: Cal7507_4988, Cal7507_5113.
(14) 3-Oxodecanoyl-[acp] => (3R)-3-Hydroxydecanoyl-[acyl-carrier protein]. (3R)-3-Hydroxydecanoyl-[acyl-carrier protein] + NADP+ <=> 3-Oxodecanoyl-[acp] + NADPH (R04534, EC 1.1.1.100). Catalysed by 3-oxoacyl-[acyl-carrier protein] reductase: Cal7507_1099.
(15) (3R)-3-Hydroxydecanoyl-[acyl-carrier protein] => trans-Dec-2-enoyl-[acp]. (3R)-3-Hydroxydecanoyl-[acyl-carrier protein] <=> trans-Dec-2-enoyl-[acp] + H2O (R04535, EC 4.2.1.59). Catalysed by 3-hydroxyacyl-[acyl-carrier-protein] dehydratase: Cal7507_3585.
(16) trans-Dec-2-enoyl-[acp] => Decanoyl-[acp]. Decanoyl-[acp] + NAD+ <=> trans-Dec-2-enoyl-[acp] + NADH + H+ (R04961, EC 1.3.1.9). Catalysed by enoyl-[acyl-carrier protein] reductase I: Cal7507_2628. Alternatively: Decanoyl-[acp] + NADP+ <=> trans-Dec-2-enoyl-[acp] + NADPH + H+ (R04962, EC 1.3.1.10). Catalysed by enoyl-[acyl-carrier protein] reductase I: Cal7507_2628.
(17) Decanoyl-[acp] + Malonyl-[acyl-carrier protein] => 3-Oxododecanoyl-[acp]. Decanoyl-[acp] + Malonyl-[acyl-carrier protein] <=> 3-Oxododecanoyl-[acp] + CO2 + Acyl-carrier protein (R04963, EC 2.3.1.179). Catalysed by 3-oxoacyl-[acyl-carrier-protein] synthase II: Cal7507_4988, Cal7507_5113.
(18) 3-Oxododecanoyl-[acp] => (3R)-3-Hydroxydodecanoyl-[acyl-carrier protein]. (3R)-3-Hydroxydodecanoyl-[acyl-carrier protein] + NADP+ <=> 3-Oxododecanoyl-[acp] + NADPH + H+ (R04964, EC 1.1.1.100). Catalysed by 3-oxoacyl-[acyl-carrier protein] reductase: Cal7507_1099.
(19) (3R)-3-Hydroxydodecanoyl-[acyl-carrier protein] => trans-Dodec-2-enoyl-[acp]. (3R)-3-Hydroxydodecanoyl-[acyl-carrier protein] <=> trans-Dodec-2-enoyl-[acp] + H2O (R04965, EC 4.2.1.59). Catalysed by 3-hydroxyacyl-[acyl-carrier-protein] dehydratase: Cal7507_3585.
(20) trans-Dodec-2-enoyl-[acp] => Dodecanoyl-[acyl-carrier protein]. Dodecanoyl-[acyl-carrier protein] + NAD+ <=> trans-Dodec-2-enoyl-[acp] + NADH + H+ (R04724, EC 1.3.1.9). Catalysed by enoyl-[acyl-carrier protein] reductase I: Cal7507_2628. Alternatively: Dodecanoyl-[acyl-carrier protein] + NADP+ <=> trans-Dodec-2-enoyl-[acp] + NADPH + H+ (R04725, EC 1.3.1.10). Catalysed by enoyl-[acyl-carrier protein] reductase I: Cal7507_2628.
(21) Dodecanoyl-[acyl-carrier protein] + Malonyl-[acyl-carrier protein] => 3-Oxotetradecanoyl-[acp]. Dodecanoyl-[acyl-carrier protein] + Malonyl-[acyl-carrier protein] <=> 3-Oxotetradecanoyl-[acp] + CO2 + Acyl-carrier protein (R04726, EC 2.3.1.179). Catalysed by 3-oxoacyl-[acyl-carrier-protein] synthase II: Cal7507_4988, Cal7507_5113.
(22) 3-Oxotetradecanoyl-[acp] => (3R)-3-Hydroxytetradecanoyl-[acyl-carrier protein]. (3R)-3-Hydroxytetradecanoyl-[acyl-carrier protein] + NADP+ <=> 3-Oxotetradecanoyl-[acp] + NADPH + H+ (R04566, EC 1.1.1.100). Catalysed by 3-oxoacyl-[acyl-carrier protein] reductase: Cal7507_1099.
(23) (3R)-3-Hydroxytetradecanoyl-[acyl-carrier protein] => trans-Tetradec-2-enoyl-[acp]. (3R)-3-Hydroxytetradecanoyl-[acyl-carrier protein] <=> trans-Tetradec-2-enoyl-[acp] + H2O (R04568, EC 4.2.1.59). Catalysed by 3-hydroxyacyl-[acyl-carrier-protein] dehydratase: Cal7507_3585.
(24) trans-Tetradec-2-enoyl-[acp] => Tetradecanoyl-[acp]. Tetradecanoyl-[acp] + NAD+ <=> trans-Tetradec-2-enoyl-[acp] + NADH + H+ (R04966, EC 1.3.1.9). Catalysed by enoyl-[acyl-carrier protein] reductase I: Cal7507_2628. Alternatively: Tetradecanoyl-[acp] + NADP+ <=> trans-Tetradec-2-enoyl-[acp] + NADPH + H+ (R04967, EC 1.3.1.10). Catalysed by enoyl-[acyl-carrier protein] reductase I: Cal7507_2628.
(25) Tetradecanoyl-[acp] + Malonyl-[acyl-carrier protein] => 3-Oxohexadecanoyl-[acp]. Tetradecanoyl-[acp] + Malonyl-[acyl-carrier protein] <=> 3-Oxohexadecanoyl-[acp] + CO2 + Acyl-carrier protein (R04968, EC 2.3.1.179). Catalysed by 3-oxoacyl-[acyl-carrier-protein] synthase II: Cal7507_4988, Cal7507_5113.
(26) 3-Oxohexadecanoyl-[acp] => (3R)-3-Hydroxypalmitoyl-[acyl-carrier protein]. (3R)-3-Hydroxypalmitoyl-[acyl-carrier protein] + NADP+ <=> 3-Oxohexadecanoyl-[acp] + NADPH + H+ (R04543, EC 1.1.1.100). Catalysed by 3-oxoacyl-[acyl-carrier protein] reductase: Cal7507_1099.
(27) (3R)-3-Hydroxypalmitoyl-[acyl-carrier protein] => trans-Hexadec-2-enoyl-[acp]. (3R)-3-Hydroxypalmitoyl-[acyl-carrier protein] <=> trans-Hexadec-2-enoyl-[acp] + H2O (R04544, EC 4.2.1.59). Catalysed by 3-hydroxyacyl-[acyl-carrier-protein] dehydratase: Cal7507_3585.
(28) trans-Hexadec-2-enoyl-[acp] => Hexadecanoyl-[acp]. Hexadecanoyl-[acp] + NAD+ <=> trans-Hexadec-2-enoyl-[acp] + NADH + H+ (R04969, EC 1.3.1.9). Catalysed by enoyl-[acyl-carrier protein] reductase I: Cal7507_2628. Alternatively: Hexadecanoyl-[acp] + NADP+ <=> trans-Hexadec-2-enoyl-[acp] + NADPH + H+ (R04970, EC 1.3.1.10). Catalysed by enoyl-[acyl-carrier protein] reductase I: Cal7507_2628.

[Fatty acid biosynthesis, initiation (module M00082, complete in this genome)]
(1) Acetyl-CoA => Malonyl-CoA. ATP + Acetyl-CoA + HCO3- <=> ADP + Orthophosphate + Malonyl-CoA (R00742, EC 6.4.1.2). Catalysed by acetyl-CoA carboxylase, biotin carboxylase subunit: Cal7507_2170; acetyl-CoA carboxylase carboxyl transferase subunit alpha: Cal7507_5584; acetyl-CoA carboxylase carboxyl transferase subunit beta: Cal7507_4577; acetyl-CoA carboxylase biotin carboxyl carrier protein: Cal7507_0042.
(2) Malonyl-CoA => Malonyl-[acyl-carrier protein]. Malonyl-CoA + Acyl-carrier protein <=> CoA + Malonyl-[acyl-carrier protein] (R01626, EC 2.3.1.39). Catalysed by [acyl-carrier-protein] S-malonyltransferase: Cal7507_3261.
(3) From the substrate of step 1: Acetyl-CoA => Acetyl-[acyl-carrier protein]. Reaction R01624. No gene is listed for this step.
(4) Acetyl-[acyl-carrier protein] + Malonyl-[acyl-carrier protein] => Acetoacetyl-[acp]. Reaction R04355 (Cal7507_4988, Cal7507_5113), as in step 1 of module M00083.
  Alternative to steps 3-4: Acetyl-CoA + Malonyl-[acyl-carrier protein] => Acetoacetyl-[acp]. Acetyl-CoA + Malonyl-[acyl-carrier protein] <=> Acetoacetyl-[acp] + CoA + CO2 (R10707, EC 2.3.1.180). Catalysed by 3-oxoacyl-[acyl-carrier-protein] synthase III: Cal7507_2760, Cal7507_3260.

[Further reactions]
  Hexadecanoic acid => Palmitoyl-CoA. ATP + Hexadecanoic acid + CoA <=> AMP + Palmitoyl-CoA + Diphosphate (R01280, EC 6.2.1.3). Catalysed by long-chain-fatty-acid---CoA ligase: Cal7507_4619.
  Hexadecanoyl-[acp] => 3-Oxostearoyl-[acp]. Hexadecanoyl-[acp] + Malonyl-[acyl-carrier protein] <=> 3-Oxostearoyl-[acp] + Acyl-carrier protein + CO2 (R07762, EC 2.3.1.179). Catalysed by 3-oxoacyl-[acyl-carrier-protein] synthase II: Cal7507_4988, Cal7507_5113.
  3-Oxostearoyl-[acp] => (3R)-3-Hydroxyoctadecanoyl-[acyl-carrier protein]. 3-Oxostearoyl-[acp] + NADPH + H+ <=> (3R)-3-Hydroxyoctadecanoyl-[acyl-carrier protein] + NADP+ (R07763, EC 1.1.1.100). Catalysed by 3-oxoacyl-[acyl-carrier protein] reductase: Cal7507_1099.
  (3R)-3-Hydroxyoctadecanoyl-[acyl-carrier protein] => (2E)-Octadecenoyl-[acp]. (3R)-3-Hydroxyoctadecanoyl-[acyl-carrier protein] <=> (2E)-Octadecenoyl-[acp] + H2O (R07764, EC 2.3.1.-, 4.2.1.-). Catalysed by 3-hydroxyacyl-[acyl-carrier-protein] dehydratase: Cal7507_3585.
  (2E)-Octadecenoyl-[acp] => Octadecanoyl-[acyl-carrier protein]. (2E)-Octadecenoyl-[acp] + NADH + H+ <=> Octadecanoyl-[acyl-carrier protein] + NAD+ (R07765, EC 1.3.1.9). Catalysed by enoyl-[acyl-carrier protein] reductase I: Cal7507_2628.

[Modules complete in this genome]
  beta-Oxidation, acyl-CoA synthesis (M00086)
  Fatty acid biosynthesis, initiation (M00082)
  Fatty acid biosynthesis, elongation (M00083)

[Related pathways]
  Citrate cycle (TCA cycle)
